E. coli iJR904 (bioasp/meneco-pp): Anaplerotic Reactions
Organism: an organism or community that the file does not name
8 reactions.
The model file names no subsystems; reactions are grouped by the subsystem or pathway that their identifiers have in BiGG, VMH, KEGG or MetaCyc, so a group may be only a fragment of its pathway.

reaction | equation | compartment | EC | gene rule | PMID
ICL: Isocitrate lyase | Isocitrate → Succinate + Glyoxylate | cytosol | 4.1.3.1 | - | -
MALS: Malate synthase | Acetyl-CoA + Glyoxylate + H2O → H+ + mal-L + CoA | cytosol | 2.3.3.9 | - | -
ME1: Malic enzyme (NAD) | mal-L + NAD+ → Pyruvate + CO2 + NADH | cytosol | 1.1.1.38, 1.1.1.39 | - | -
ME2: Malic enzyme (NADP) | mal-L + NADP+ → Pyruvate + CO2 + NADPH | cytosol | 1.1.1.40 | - | -
PPA: Inorganic diphosphatase | H2O + Diphosphate → H+ + 2 Phosphate | cytosol | 3.6.1.1 | - | -
PPA2: Inorganic triphosphatase | H2O + Inorganic triphosphate → H+ + Diphosphate + Phosphate | cytosol | 3.6.1.25 | - | -
PPC: Phosphoenolpyruvate carboxylase | CO2 + H2O + Phosphoenolpyruvate → H+ + Phosphate + Oxaloacetate | cytosol | 4.1.1.31 | - | -
PPCK: Phosphoenolpyruvate carboxykinase | ATP C10H12N5O13P3 + Oxaloacetate → CO2 + ADP C10H12N5O10P2 + Phosphoenolpyruvate | cytosol | 4.1.1.49 | - | -